One subsystem of YK0001 (franciscozorrilla/melanie_screen_GEMs), a genome-scale metabolic model of an organism or community that the file does not name: 3 reactions and 3 genes.
The model file names no subsystems; reactions are grouped by the subsystem or pathway that their identifiers have in BiGG, VMH, KEGG or MetaCyc, so a group may be only a fragment of its pathway.

1. HPA permease
   H+ [periplasm] + 3 Hydroxyphenylacetic acid [periplasm] → H+ [cytosol] + 3 Hydroxyphenylacetic acid [cytosol]
   Genes: NZ_CP059048_1_1370

2. HPA monooxygenase, EC 1.14.14.9
   H+ + NADH + O2 + 3 Hydroxyphenylacetic acid → H2O + NAD+ + 3-4-Dihydroxyphenylacetate  (cytosol)
   Genes: NZ_CP059048_1_1246

3. Phenylacetic acid transport via outer membrane porin
   Phenylacetic acid [extracellular space] ⇌ Phenylacetic acid [periplasm]
   Genes: NZ_CP059048_1_218

Subsystem: Aromatic Acid Breakdown